Pyruvate metabolism in Ruminococcus sp. YE71
Subsystem of 244362.0 (lanl/friendlyNets), a genome-scale metabolic model of Ruminococcus sp. YE71. It holds 5 reactions and 8 genes.
The model file names no subsystems; reactions are grouped by the subsystem or pathway that their identifiers have in BiGG, VMH, KEGG or MetaCyc, so a group may be only a fragment of its pathway.

reaction | equation | compartment | EC | gene rule | PMID
rxn00162_c0: oxaloacetate carboxy-lyase (pyruvate-forming) | Oxaloacetate + H+ → CO2 + Pyruvate | cytosol | 1.1.1.38, 1.1.1.40, 4.1.1.112 | SFW22983.1 | -
rxn00151_c0: ATP:pyruvate,phosphate phosphotransferase | ATP + Phosphate + Pyruvate → PPi + AMP + Phosphoenolpyruvate + 2 H+ | cytosol | 2.7.9.1 | SFW11020.1 | -
rxn00227_c0: Acetyl phosphate phosphohydrolase | H2O + Acetylphosphate → Phosphate + Acetate + H+ | cytosol | 3.6.1.7 | SFW15508.1 | -
rxn00161_c0: (S)-Malate:NADP+ oxidoreductase(oxaloacetate-decarboxylating) | NADP + L-Malate → NADPH + CO2 + Pyruvate | cytosol | 1.1.1.40 | SFW40030.1 | -
rxn00157_c0: Acetyl-CoA:formate C-acetyltransferase | Acetyl-CoA + Formate → CoA + Pyruvate | cytosol | 2.3.1.54 | SFW49543.1 or SFW49536.1 or SFW26586.1 or SFW26574.1 | -

Genes: SFW22983.1, SFW11020.1, SFW15508.1, SFW40030.1, SFW49543.1, SFW49536.1, SFW26586.1, SFW26574.1